Glycine, serine and threonine metabolism in an organism or community that the file does not name
Subsystem of BF_BR_Cellulose (itsamit/BovineGut), a genome-scale metabolic model of an organism or community that the file does not name. It holds 48 reactions and 54 genes.
The model file names no subsystems; reactions are grouped by the subsystem or pathway that their identifiers have in BiGG, VMH, KEGG or MetaCyc, so a group may be only a fragment of its pathway.

reaction | equation | compartment | EC | gene rule | PMID
ATP:L-aspartate 4-phosphotransferase | ATP + L-Aspartate <-> 4-Phospho-L-aspartate + ADP | c0br | 2.7.2.4 | fig|6666666.1104739.peg.1039 or fig|6666666.1104739.peg.1040 | -
L-Aspartate-4-semialdehyde:NADP+ oxidoreductase (phosphorylating) | NADPH + H+ + 4-Phospho-L-aspartate -> NADP + Phosphate + L-Aspartate4-semialdehyde | c0br | 1.2.1.11 | fig|6666666.1104739.peg.1038 or fig|6666666.1104739.peg.1038 | -
L-Homoserine:NAD+ oxidoreductase | L-Homoserine + NAD <-> L-Aspartate4-semialdehyde + NADH + H+ | c0br | 1.1.1.3 | fig|6666666.1104739.peg.1425 or fig|6666666.1104739.peg.1425 | -
L-Homoserine:NADP+ oxidoreductase | NADP + L-Homoserine <-> NADPH + H+ + L-Aspartate4-semialdehyde | c0br | 1.1.1.3 | fig|6666666.1104739.peg.1425 or fig|6666666.1104739.peg.1425 | -
ATP:L-homoserine O-phosphotransferase | ATP + L-Homoserine <-> O-Phospho-L-homoserine + ADP + H+ | c0br | 2.7.1.39 | fig|6666666.1104739.peg.900 or fig|6666666.1104739.peg.1426 or fig|6666666.1104739.peg.1328 | -
O phospho L homoserine phosphate lyase adding waterL threonine forming | H2O + O-Phospho-L-homoserine <-> Phosphate + L-Threonine | c0br | 4.2.3.1, 4.2.99.2 | fig|6666666.1104739.peg.336 | -
L threonine ammonia lyase 2 oxobutanoate forming | L-Threonine -> 2-Oxobutyrate + NH3 | c0br | 4.3.1.19 | fig|6666666.1104739.peg.1278 | -
L threonine acetaldehyde lyase glycine forming | L-Threonine <-> Glycine + Acetaldehyde | c0br | 4.1.2.5 | fig|6666666.1104739.peg.784 | -
5,10-Methylenetetrahydrofolate:glycine hydroxymethyltransferase | H2O + Glycine + 5-10-Methylenetetrahydrofolate <-> Tetrahydrofolate + L-Serine | c0br | 2.1.2.1 | fig|6666666.1104739.peg.338 | -
L-serine ammonia-lyase | L-Serine -> NH3 + Pyruvate | c0br | 4.2.1.13, 4.3.1.17, 4.3.1.19 | (fig|6666666.1104739.peg.118) and (fig|6666666.1104739.peg.118) | -
L-Serine:pyruvate aminotransferase | Pyruvate + L-Serine <-> Hydroxypyruvate + L-Alanine | c0br | 2.6.1.51 | (fig|6666666.1104739.peg.1377) and (fig|6666666.1104739.peg.1377) | -
L serine hydro lyase adding hydrogen sulfide L cysteine forming | L-Serine + H+ + H2S <-> H2O + L-Cysteine | c0br | 4.2.1.22 | fig|6666666.1104739.peg.718 | -
L serine hydro lyase adding 1 C indol 3 ylglycerol 3 phosphate L tryptophan and glyceraldehyde 3 phosphate forming | L-Serine + Indoleglycerol phosphate -> H2O + L-Tryptophan + Glyceraldehyde3-phosphate | c0br | 4.2.1.20 | (fig|6666666.1104739.peg.272) and (fig|6666666.1104739.peg.271) | -
L-serine hydro-lyase (adding homocysteine; L-cystathionine-forming) | L-Serine <-> H2O + (2R)-2-azaniumyl-4-{[(2R)-2-azaniumyl-2-carboxylatoethyl]sulfanyl}butanoate | c0br | 4.2.1.22 | - | -
S aminomethyldihydrolipoylprotein 6S tetrahydrofolate aminomethyltransferase ammonia forming | S-Aminomethyldihydrolipoylprotein + Tetrahydrofolate -> NH3 + 5-10-Methylenetetrahydrofolate + Dihydrolipolprotein | c0br | 2.1.2.10 | unknown gene and (fig|6666666.1104739.peg.1845) | -
dihydrolipoylprotein:NAD+ oxidoreductase | Dihydrolipolprotein + NAD <-> Lipoylprotein + NADH + H+ | c0br | 1.8.1.4 | fig|6666666.1104739.peg.1524 or ((fig|6666666.1104739.peg.1845) and unknown genes and (fig|6666666.1104739.peg.1845) and unknown gene) | -
L-Arginine:glycine amidinotransferase | Glycine + L-Arginine <-> Glycocyamine + Ornithine | c0br | 2.1.4.1 | fig|6666666.1104739.peg.395 | -
Succinyl-CoA:glycine C-succinyl-transferase(decarboxylating) | Glycine + H+ + Succinyl-CoA -> CoA + CO2 + 5-Aminolevulinate | c0br | 2.3.1.37 | - | -
O phospho L serine phosphohydrolase | phosphoserine + H2O -> Phosphate + L-Serine | c0br | 3.1.3.3 | fig|6666666.1104739.peg.808 | -
rxn12191 | NADP + Choline <-> Betaine aldehyde + NADPH + H+ | c0br | 1.1.1.-, 1.1.1.1 | fig|6666666.1104739.peg.953 | -
choline dehydrogenase | NAD + Choline <-> NADH + H+ + Betaine aldehyde | c0br | 1.1.1.1 | fig|6666666.1104739.peg.953 | -
L cystathionine cysteine lyase deaminating 2 oxobutanoate forming | H2O + Cystathionine -> NH3 + L-Cysteine + 2-Oxobutyrate | c0br | 4.4.1.1 | fig|6666666.1104739.peg.719 or fig|6666666.1104739.peg.751 | -
3-Phosphoserine:2-oxoglutarate aminotransferase | 2-Oxoglutarate + phosphoserine <-> L-Glutamate + 3-Phosphonooxypyruvate | c0br | 2.6.1.52 | fig|6666666.1104739.peg.882 | -
3-Phospho-D-glycerate:NAD+ 2-oxidoreductase | NAD + 3-Phosphoglycerate <-> 3-Phosphonooxypyruvate + NADH + H+ | c0br | 1.1.1.95 | fig|6666666.1104739.peg.743 or fig|6666666.1104739.peg.585 or fig|6666666.1104739.peg.965 | -
ATP:L-aspartate 4-phosphotransferase | ATP + L-Aspartate <-> 4-Phospho-L-aspartate + ADP | c0bf | 2.7.2.4 | fig|6666666.1032887.peg.3869 | -
L-Aspartate-4-semialdehyde:NADP+ oxidoreductase (phosphorylating) | NADPH + H+ + 4-Phospho-L-aspartate -> NADP + Phosphate + L-Aspartate4-semialdehyde | c0bf | 1.2.1.11 | fig|6666666.1032887.peg.18 or fig|6666666.1032887.peg.18 | -
L-Homoserine:NAD+ oxidoreductase | L-Homoserine + NAD <-> L-Aspartate4-semialdehyde + NADH + H+ | c0bf | 1.1.1.3 | fig|6666666.1032887.peg.3868 or fig|6666666.1032887.peg.3868 | -
L-Homoserine:NADP+ oxidoreductase | NADP + L-Homoserine <-> NADPH + H+ + L-Aspartate4-semialdehyde | c0bf | 1.1.1.3 | fig|6666666.1032887.peg.3868 or fig|6666666.1032887.peg.3868 | -
ATP:(R)-glycerate 3-phosphotransferase | Glycerate + ATP <-> 3-Phosphoglycerate + ADP + H+ | c0bf | 2.7.1.31 | fig|6666666.1032887.peg.1300 or fig|6666666.1032887.peg.1490 | -
3-Phospho-D-glycerate:NAD+ 2-oxidoreductase | NAD + 3-Phosphoglycerate <-> 3-Phosphonooxypyruvate + NADH + H+ | c0bf | 1.1.1.95 | fig|6666666.1032887.peg.3593 or fig|6666666.1032887.peg.1304 or fig|6666666.1032887.peg.2760 or fig|6666666.1032887.peg.413 | -
3-Phosphoserine:2-oxoglutarate aminotransferase | 2-Oxoglutarate + phosphoserine <-> L-Glutamate + 3-Phosphonooxypyruvate | c0bf | 2.6.1.52 | fig|6666666.1032887.peg.412 | -
ATP:L-homoserine O-phosphotransferase | ATP + L-Homoserine <-> O-Phospho-L-homoserine + ADP + H+ | c0bf | 2.7.1.39 | fig|6666666.1032887.peg.3688 | -
O phospho L homoserine phosphate lyase adding waterL threonine forming | H2O + O-Phospho-L-homoserine -> Phosphate + L-Threonine | c0bf | 4.2.3.1, 4.2.99.2 | fig|6666666.1032887.peg.3761 | -
L threonine ammonia lyase 2 oxobutanoate forming | L-Threonine -> 2-Oxobutyrate + NH3 | c0bf | 4.3.1.19 | fig|6666666.1032887.peg.547 | -
L threonine acetaldehyde lyase glycine forming | L-Threonine <-> Glycine + Acetaldehyde | c0bf | 4.1.2.5 | fig|6666666.1032887.peg.569 | -
5,10-Methylenetetrahydrofolate:glycine hydroxymethyltransferase | H2O + Glycine + 5-10-Methylenetetrahydrofolate <-> Tetrahydrofolate + L-Serine | c0bf | 2.1.2.1 | fig|6666666.1032887.peg.2497 | -
L-serine ammonia-lyase | L-Serine -> NH3 + Pyruvate | c0bf | 4.2.1.13, 4.3.1.17, 4.3.1.19 | (fig|6666666.1032887.peg.734) and (fig|6666666.1032887.peg.735) | -
L serine hydro lyase adding hydrogen sulfide L cysteine forming | L-Serine + H+ + H2S <-> H2O + L-Cysteine | c0bf | 4.2.1.22 | fig|6666666.1032887.peg.730 | -
L serine hydro lyase adding 1 C indol 3 ylglycerol 3 phosphate L tryptophan and glyceraldehyde 3 phosphate forming | L-Serine + Indoleglycerol phosphate -> H2O + L-Tryptophan + Glyceraldehyde3-phosphate | c0bf | 4.2.1.20 | (fig|6666666.1032887.peg.3302) and (fig|6666666.1032887.peg.3301) | -
L-serine hydro-lyase (adding homocysteine; L-cystathionine-forming) | L-Serine + Homocysteine <-> H2O + (2R)-2-azaniumyl-4-{[(2R)-2-azaniumyl-2-carboxylatoethyl]sulfanyl}butanoate | c0bf | 4.2.1.22 | - | -
S aminomethyldihydrolipoylprotein 6S tetrahydrofolate aminomethyltransferase ammonia forming | S-Aminomethyldihydrolipoylprotein + Tetrahydrofolate -> Dihydrolipolprotein + NH3 + 5-10-Methylenetetrahydrofolate | c0bf | 2.1.2.10 | fig|6666666.1032887.peg.3157 | -
Succinyl-CoA:glycine C-succinyl-transferase(decarboxylating) | Glycine + Succinyl-CoA + H+ -> 5-Aminolevulinate + CO2 + CoA | c0bf | 2.3.1.37 | - | -
O phospho L serine phosphohydrolase | phosphoserine + H2O -> Phosphate + L-Serine | c0bf | 3.1.3.3 | fig|6666666.1032887.peg.3688 | -
rxn12191 | NADP + Choline <-> Betaine aldehyde + NADPH + H+ | c0bf | 1.1.1.-, 1.1.1.1 | fig|6666666.1032887.peg.578 or fig|6666666.1032887.peg.3597 | -
choline dehydrogenase | NAD + Choline <-> NADH + H+ + Betaine aldehyde | c0bf | 1.1.1.1 | fig|6666666.1032887.peg.578 or fig|6666666.1032887.peg.3597 | -
L cystathionine cysteine lyase deaminating 2 oxobutanoate forming | H2O + Cystathionine -> NH3 + L-Cysteine + 2-Oxobutyrate | c0bf | 4.4.1.1 | fig|6666666.1032887.peg.729 | -
ATP:(R)-glycerate 3-phosphotransferase | Glycerate + ATP <-> 3-Phosphoglycerate + ADP + H+ | c0br | 2.7.1.31 | fig|6666666.1104739.peg.1247 or fig|6666666.1104739.peg.9 | -
D-Glycerate-3-phosphate phosphohydrolase | H2O + 3-Phosphoglycerate <-> Phosphate + Glycerate | c0br | 3.1.3.38 | fig|6666666.1104739.peg.323 | -

Genes: fig|6666666.1104739.peg.118, fig|6666666.1104739.peg.1524, fig|6666666.1104739.peg.1845, fig|6666666.1104739.peg.1039, fig|6666666.1104739.peg.1040, fig|6666666.1104739.peg.1247, fig|6666666.1104739.peg.9, fig|6666666.1104739.peg.338, fig|6666666.1104739.peg.323, fig|6666666.1104739.peg.1425, fig|6666666.1104739.peg.1038, fig|6666666.1104739.peg.1278, fig|6666666.1104739.peg.1377, fig|6666666.1104739.peg.900, fig|6666666.1104739.peg.1426, fig|6666666.1104739.peg.1328, fig|6666666.1104739.peg.395, fig|6666666.1104739.peg.808, fig|6666666.1104739.peg.953, fig|6666666.1104739.peg.336, fig|6666666.1104739.peg.718, fig|6666666.1104739.peg.743, fig|6666666.1104739.peg.585, fig|6666666.1104739.peg.965, fig|6666666.1104739.peg.719, fig|6666666.1104739.peg.751, fig|6666666.1104739.peg.784, fig|6666666.1104739.peg.272, fig|6666666.1104739.peg.271, fig|6666666.1104739.peg.882, fig|6666666.1032887.peg.734, fig|6666666.1032887.peg.735, fig|6666666.1032887.peg.3869, fig|6666666.1032887.peg.1300, fig|6666666.1032887.peg.1490, fig|6666666.1032887.peg.2497, fig|6666666.1032887.peg.3868, fig|6666666.1032887.peg.18, fig|6666666.1032887.peg.547, fig|6666666.1032887.peg.3688, fig|6666666.1032887.peg.578, fig|6666666.1032887.peg.3597, fig|6666666.1032887.peg.3761, fig|6666666.1032887.peg.730, fig|6666666.1032887.peg.3593, fig|6666666.1032887.peg.1304, fig|6666666.1032887.peg.2760, fig|6666666.1032887.peg.413, fig|6666666.1032887.peg.3157, fig|6666666.1032887.peg.729, fig|6666666.1032887.peg.569, fig|6666666.1032887.peg.3302, fig|6666666.1032887.peg.3301, fig|6666666.1032887.peg.412